newOryzae (nachonase/corOryzae): Purine Metabolism
Organism: an organism or community that the file does not name
4 reactions and 5 genes.

1. 35-cyclic nucleotide phosphodiesterase, EC 3.1.4.17
   3',5'-cyclic imp → imp  (cytosol)
   Genes: OAory_01003490 or OAory_01059600
   Note: Included by getModelFromHomology

2. IMP dehydrogenase, EC 1.1.1.205
   imp + nad(+) → nadh + xanthosine 5'-phosphate  (cytosol)
   Genes: OAory_01070310 or OAory_01110730
   Note: Included by getModelFromHomology

3. 35-cyclic nucleotide phosphodiesterase, EC 3.1.4.17
   3',5'-cyclic cmp → cmp  (cytosol)
   Genes: OAory_01003490 or OAory_01059600
   Note: Included by getModelFromHomology

4. Exopolyphosphatase, EC 3.6.1.11
   h2o + guanosine 3'-diphosphate 5'-triphosphate ⇌ phosphate + guanosine 3',5'-bis(diphosphate)  (cytosol)
   Genes: OAory_01082320
   Note: Included by getModelFromHomology